# Cardiolipin Biosynthesis CL(i-12:0/i-14:0/18:2(9Z,11Z)/a-15:0)[rac] (SMP0390011)

Organism: Homo sapiens
Category: Metabolite Pathway / Metabolic

## Reactions among these elements
1. Dihydroxyacetone phosphate + NADH => Glycerol 3-phosphate + NAD; enzyme: Glycerol-3-phosphate dehydrogenase [NAD(+)], cytoplasmic (GPD1)
2. Isododecanoyl-CoA + Glycerol 3-phosphate => Coenzyme A + LysoPA(i-12:0/0:0); enzyme: Glycerol-3-phosphate acyltransferase (GPAM)
3. LysoPA(i-12:0/0:0) + Isotetradecanoyl-CoA => PA(i-12:0/i-14:0) + Coenzyme A; enzyme: 1-Acyl-sn-glycerol-3-phosphate acyltransferase epsilon (AGPAT5)
4. Cytidine triphosphate + PA(i-12:0/i-14:0) => Pyrophosphate + CDP-DG(i-12:0/i-14:0); enzyme: Phosphatidate cytidylyltransferase 2 (CDS2)
5. CDP-DG(i-12:0/i-14:0) + Glycerol 3-phosphate => PGP(i-12:0/i-14:0) + Cytidine monophosphate; enzyme: CDP-diacylglycerol--glycerol-3-phosphate 3-phosphatidyltransferase, mitochondrial (PGS1)

## Proteins
Glycerol-3-phosphate dehydrogenase [NAD(+)], cytoplasmic (GPD1, P21695); 1-Acyl-sn-glycerol-3-phosphate acyltransferase epsilon (AGPAT5, Q9NUQ2); Phosphatidate cytidylyltransferase 2 (CDS2, O95674); CDP-diacylglycerol--glycerol-3-phosphate 3-phosphatidyltransferase, mitochondrial (PGS1, Q32NB8); Phosphatidylglycerophosphatase and protein-tyrosine phosphatase 1 (PTPMT1, Q8WUK0); Cardiolipin synthase (CRLS1, Q9UJA2); Glycerol-3-phosphate acyltransferase

## Genes in the diagram
GPAM

## Metabolites
CDP-DG(18:2(9Z,11Z)/a-15:0); CDP-DG(i-12:0/i-14:0); Coenzyme A; Cytidine monophosphate; Cytidine triphosphate; Dihydroxyacetone phosphate; Glycerol 3-phosphate; Hydrogen Ion; Isododecanoyl-CoA; Isotetradecanoyl-CoA; LysoPA(i-12:0/0:0); NAD; NADH; PA(i-12:0/i-14:0); PG(16:0/16:0); PGP(i-12:0/i-14:0); Phosphate; Pyrophosphate; Water

## Description
Cardiolipin (CL) is an important component of the inner mitochondrial membrane where it constitutes about 20% of the total lipid composition. It is essential for the optimal function of numerous enzymes that are involved in mitochondrial energy metabolism (Wikipedia). Cardiolipin biosynthesis occurs mainly in the mitochondria, but there also exists an alternative synthesis route for CDP-diacylglycerol that takes place in the endoplasmic reticulum. This second route may supplement this pathway. All membrane-localized enzymes are coloured dark green in the image. First, dihydroxyacetone phosphate (or glycerone phosphate) from glycolysis is used by the cytosolic enzyme glycerol-3-phosphate dehydrogenase [NAD(+)] to synthesize sn-glycerol 3-phosphate. Second, the mitochondrial outer membrane enzyme glycerol-3-phosphate acyltransferase esterifies an acyl-group to the sn-1 position of sn-glycerol 3-phosphate to form 1-acyl-sn-glycerol 3-phosphate (lysophosphatidic acid or LPA). Third, the enzyme 1-acyl-sn-glycerol-3-phosphate acyltransferase converts LPA into phosphatidic acid (PA or 1,2-diacyl-sn-glycerol 3-phosphate) by esterifying an acyl-group to the sn-2 position of the glycerol backbone. PA is then transferred to the inner mitochondrial membrane to continue cardiolipin synthesis. Fourth, magnesium-dependent phosphatidate cytidylyltransferase catalyzes the conversion of PA into CDP-diacylglycerol. Fifth, CDP-diacylglycerol--glycerol-3-phosphate 3-phosphatidyltransferase synthesizes phosphatidylglycerophosphate (PGP). Sixth, phosphatidylglycerophosphatase and protein-tyrosine phosphatase dephosphorylates PGP to form phosphatidylglycerol (PG). Last, cardiolipin synthase catalyzes the synthesis of cardiolipin by transferring a phosphatidyl group from a second CDP-diacylglycerol to PG. It requires a divalent metal cation cofactor.

## References
PMID 16678169, PMID 21173190, PMID 22409430, PMID 16460752, PMID 24549054, PMID 7772607, PMID 14702039, PMID 17974005